KBase model GCF_000736415.1: Streptomycin biosynthesis
Organism: Campylobacter iguaniorum
4 reactions and 3 genes.
The model file names no subsystems; reactions are grouped by the subsystem or pathway that their identifiers have in BiGG, VMH, KEGG or MetaCyc, so a group may be only a fragment of its pathway.

- Glucose-1-phosphate + TTP ⇌ PPi + dTDPglucose in the cytosol. dTTP:alpha-D-glucose-1-phosphate thymidylyltransferase (EC 2.7.7.24), encoded by CIG1485E_RS00735.
- dTDPglucose → H2O + dTDP-4-oxo-6-deoxy-D-glucose in the cytosol. dTDPglucose 4,6-hydro-lyase (EC 4.2.1.46), encoded by CIG1485E_RS07020 and CIG1485E_RS00740.
- dTDP-4-oxo-6-deoxy-D-glucose → dTDP-4-oxo-L-rhamnose in the cytosol. dTDP-4-dehydro-6-deoxy-D-glucose 3,5-epimerase (EC 5.1.3.13), no gene assigned.
- NADPH + H+ + dTDP-4-oxo-L-rhamnose → NADP + dTDP-rhamnose in the cytosol. dTDP-6-deoxy-L-mannose:NADP+ 4-oxidoreductase (EC 1.1.1.133), no gene assigned.